Citrate cycle (TCA cycle) in Gardnerella vaginalis
Subsystem of 2702.168 (emmamglass/bacterialvaginosis_interactions), a genome-scale metabolic model of Gardnerella vaginalis. It holds 3 reactions and 3 genes.
The model file names no subsystems; reactions are grouped by the subsystem or pathway that their identifiers have in BiGG, VMH, KEGG or MetaCyc, so a group may be only a fragment of its pathway.
Gene identifiers with a prefix, such as gvg:HMPREF0421_20564, appear to be sequence matches in KEGG and can belong to other species.

reaction | equation | compartment | EC | gene rule | PMID
Complex_II | Q + Succinate <-> QH2 + Fumarate | cytosol | 1.3.5.1 | gvg:HMPREF0421_20564 or gvh:HMPREF9231_0611 | -
Fumarate Hydratase | L-Malate <-> H2O + Fumarate | cytosol | 4.2.1.2 | ccv:CCV52592_0433 | -
Acetyl-Coa:Oxaloacetate C-Acetyltransferase [(Pro-S)-Carboxymethyl-Forming, Adp-Phosphorylating] | Citrate + ATP + CoA <-> ADP + Phosphate + Acetyl-CoA + Oxaloacetate | cytosol | 2.3.3.8 | - | -